Streptomycin biosynthesis in an organism or community that the file does not name
Subsystem of 1496.5988.PATRIC.KEGGprot.bhi (csbl/cdifficile_diet_interactions), a genome-scale metabolic model of an organism or community that the file does not name. It holds 6 reactions and 16 genes.
The model file names no subsystems; reactions are grouped by the subsystem or pathway that their identifiers have in BiGG, VMH, KEGG or MetaCyc, so a group may be only a fragment of its pathway.
The model names genes by KEGG entries, such as vil:CFK37_10350. These are probably homologs, not this organism's own genes.

- D-Glucose + ATP <-> D-glucose-6-phosphate + ADP + H+ in the cytosol. Hexokinase (EC 2.7.1.1, 2.7.1.2), encoded by vil:CFK37_10350 or myl:C3E77_01360 or mfla:GO485_10425 or pnr:AT302_01195 or plw:D5F53_09795 or bce:BC0441 or upv:EJN92_03410 or cdf:CD630_24590 or aqt:FN924_15425.
- L-Inositol + NAD <-> 2-Inosose + NADH + H+ in the cytosol. myo-Inositol:NAD+ 2-oxidoreductase (EC 1.1.1.18), encoded by phy:AJ81_08215 or str:Sterm_4008.
- Glucose-1-phosphate + TTP <-> PPi + dTDPglucose in the cytosol. Dttp:Alpha-D-Glucose-1-Phosphate Thymidylyltransferase (EC 2.7.7.24), encoded by cdc:CD196_0237.
- dTDPglucose -> H2O + dTDP-4-oxo-6-deoxy-D-glucose in the cytosol. Dtdp-Glucose 4,6-Dehydratase (EC 4.2.1.46), encoded by fus:HMPREF0409_01004 or cdc:CD196_0239.
- dTDP-4-oxo-6-deoxy-D-glucose <-> dTDP-4-oxo-L-rhamnose in the cytosol. dTDP-4-dehydro-6-deoxy-D-glucose 3,5-epimerase (EC 5.1.3.13), encoded by cdc:CD196_0238.
- NADPH + H+ + dTDP-4-oxo-L-rhamnose <-> dTDP-rhamnose + NADP in the cytosol. Dtdp-4-Dehydrorhamnose Reductase (EC 1.1.1.133), encoded by cdc:CD196_0236.

Genes: vil:CFK37_10350, myl:C3E77_01360, mfla:GO485_10425, pnr:AT302_01195, plw:D5F53_09795, bce:BC0441, upv:EJN92_03410, cdf:CD630_24590, aqt:FN924_15425, cdc:CD196_0238, phy:AJ81_08215, str:Sterm_4008, cdc:CD196_0236, fus:HMPREF0409_01004, cdc:CD196_0239, cdc:CD196_0237